Path2Models BMID000000140915: Valine, leucine and isoleucine biosynthesis
Organism: Bacillus coagulans (strain 2-6)
24 reactions and 20 genes.
The model assigns no subsystems; reactions are grouped by the KEGG pathway of their KEGG reaction, so a group may be only a fragment of its pathway. Arrows are two-way because the pipeline did not curate directions.

- H2O + citraconate(2-) <=> D-erythro-3-methylmalate(2-) in the intracellular. R03898 (EC 4.2.1.35), encoded by BCO26_2361 or BCO26_2362.
- NADH(2-) + CO(2) + 2-oxobutanoate <=> D-erythro-3-methylmalate(2-) + NAD(+) in the intracellular. (2R,3S)-3-methylmalate:NAD+ oxidoreductase (EC 1.1.1.85, 1.1.1.n5), encoded by BCO26_2363.
- H(+) + NADH(2-) + NH4(+) + 4-methyl-2-oxopentanoate <=> L-leucine zwitterion + H2O + NAD(+) in the intracellular. L-leucine:NAD+ oxidoreductase (deaminating) (EC 1.4.1.9), encoded by BCO26_1641 or BCO26_2887.
- 4-methyl-2-oxopentanoate + L-glutamate <=> L-leucine zwitterion + 2-oxoglutarate in the intracellular. L-Leucine:2-oxoglutarate aminotransferase (EC 2.6.1.42, 2.6.1.6, 2.6.1.67), encoded by BCO26_2887 or BCO26_1641 or MetaCyc_GHC1_2962_MONOMER.
- 3-methyl-2-oxobutanoate + L-glutamate <=> L-valine zwitterion + 2-oxoglutarate in the intracellular. L-Valine:2-oxoglutarate aminotransferase (EC 2.6.1.42, 2.6.1.6), encoded by BCO26_2887 or BCO26_1641 or MetaCyc_GHC1_2962_MONOMER.
- 2-oxoglutarate + L-isoleucine zwitterion <=> (S)-3-methyl-2-oxovalerate + L-glutamate in the intracellular. L-Isoleucine:2-oxoglutarate aminotransferase (EC 2.6.1.42, 2.6.1.67), encoded by BCO26_2887 or BCO26_1641 or MetaCyc_GHC1_2962_MONOMER.
- H2O + (S)-3-methyl-2-oxovalerate <=> (2R,3R)-2,3-dihydroxy-3-methylpentanoate in the intracellular. (R)-2,3-Dihydroxy-3-methylpentanoate hydro-lyase (EC 4.2.1.9), encoded by BCO26_2368 or MetaCyc_GHC1_2433_MONOMER.
- H(+) + (R)-3-hydroxy-3-methyl-2-oxopentanoate + NADPH <=> (2R,3R)-2,3-dihydroxy-3-methylpentanoate + NADP(+) in the intracellular. (R)-2,3-Dihydroxy-3-methylpentanoate:NADP+ oxidoreductase (isomerizing) (EC 1.1.1.86), encoded by BCO26_2365.
- H(+) + 3-hydroxy-3-methyl-2-oxobutanoate + NADPH <=> NADP(+) + 2,3-dihydroxy-3-methylbutanoate in the intracellular. (R)-2,3-Dihydroxy-3-methylbutanoate:NADP+ oxidoreductase (isomerizing) (EC 1.1.1.86), encoded by BCO26_2365.
- 2,3-dihydroxy-3-methylbutanoate <=> H2O + 3-methyl-2-oxobutanoate in the intracellular. 2,3-Dihydroxy-3-methylbutanoate hydro-lyase (EC 4.2.1.9), encoded by BCO26_2368 or MetaCyc_GHC1_2433_MONOMER.
- H2O + acetyl-CoA(4-) + 3-methyl-2-oxobutanoate <=> H(+) + CoA + (2S)-2-isopropylmalate(2-) in the intracellular. acetyl-CoA:3-methyl-2-oxobutanoate C-acetyltransferase (thioester-hydrolysing, carboxymethyl-forming) (EC 2.3.3.13, 4.1.3.12), encoded by BCO26_2364 or MetaCyc_GHC1_2429_MONOMER.
- (2S)-2-isopropylmalate(2-) <=> 2-isopropylmaleate(2-) + H2O in the intracellular. 2-Isopropylmalate hydro-lyase (EC 4.2.1.33), encoded by BCO26_2361 or BCO26_2362 or MetaCyc_GHC1_2426_MONOMER or MetaCyc_GHC1_2427_MONOMER.
- (2R,3S)-3-isopropylmalate(2-) <=> 2-isopropylmaleate(2-) + H2O in the intracellular. 3-Isopropylmalate hydro-lyase (EC 4.2.1.33), encoded by BCO26_2361 or BCO26_2362 or MetaCyc_GHC1_2426_MONOMER or MetaCyc_GHC1_2427_MONOMER.
- H(+) + NADH(2-) + NH4(+) + 3-methyl-2-oxobutanoate <=> L-valine zwitterion + H2O + NAD(+) in the intracellular. L-Valine:NAD+ oxidoreductase(deaminating) (EC 1.4.1.23, 1.4.1.9), encoded by BCO26_1641 or BCO26_2887.
- H(+) + NADH(2-) + (2S)-2-isopropyl-3-oxosuccinate(2-) <=> NAD(+) + (2R,3S)-3-isopropylmalate(2-) in the intracellular. 3-Isopropylmalate:NAD+ oxidoreductase (EC 1.1.1.85), encoded by BCO26_2363.
- H2O + L-isoleucine zwitterion + NAD(+) <=> H(+) + NADH(2-) + NH4(+) + (S)-3-methyl-2-oxovalerate in the intracellular. L-Isoleucine:NAD+ oxidoreductase(deaminating) (EC 1.4.1.9), encoded by BCO26_1641 or BCO26_2887.
- NH4(+) + 2-oxobutanoate <=> L-threonine zwitterion in the intracellular. L-threonine ammonia-lyase (2-oxobutanoate-forming) (EC 4.3.1.19), encoded by BCO26_2360 or MetaCyc_GHC1_2425_MONOMER.
- 3-methyl-2-oxobutanoate + L-alanine zwitterion <=> L-valine zwitterion + pyruvate in the intracellular. L-Valine:pyruvate aminotransferase (EC 2.6.1.66), encoded by BCO26_1641 or BCO26_2887.
- H(+) + 2-oxobutanoate + pyruvate <=> (S)-2-hydroxy-2-ethyl-3-oxobutanoate + CO(2) in the intracellular. pyruvate:2-oxobutanoate acetaldehydetransferase (decarboxylating) (EC 2.2.1.6, 4.1.3.18), encoded by BCO26_2303 or BCO26_2366 or BCO26_2367 or MetaCyc_GHC1_2431_MONOMER.
- (S)-2-hydroxy-2-ethyl-3-oxobutanoate <=> (R)-3-hydroxy-3-methyl-2-oxopentanoate in the intracellular. (S)-2-Aceto-2-hydroxybutanoate:NADP+ oxidoreductase (isomerizing) (EC 1.1.1.86, 5.4.99.3), encoded by BCO26_2365.
- H(+) + 2 pyruvate <=> CO(2) + 2-acetyllactate in the intracellular. pyruvate:pyruvate acetaldehydetransferase (decarboxylating) (EC 2.2.1.6, 4.1.3.18), encoded by BCO26_2303 or BCO26_2366 or BCO26_2367 or MetaCyc_GHC1_2368_MONOMER or MetaCyc_GHC1_2431_MONOMER.
- 3-hydroxy-3-methyl-2-oxobutanoate <=> 2-acetyllactate in the intracellular. 2-Acetolactate methylmutase (EC 1.1.1.86, 5.4.99.3), encoded by BCO26_2365.
- H(+) + (2S)-2-isopropyl-3-oxosuccinate(2-) <=> CO(2) + 4-methyl-2-oxopentanoate in the intracellular. R01652 (EC 1.1.1.85), encoded by BCO26_2363.
- H2O + citraconate(2-) <=> D-citramalate(2-) in the intracellular. (R)-2-Methylmalate hydro-lyase (EC 4.2.1.35), encoded by BCO26_2361 or BCO26_2362.